A KEGG organism pathway
Organism: Necator americanus (New World hookworm) (Eukaryotes > Animals > other Ecdysozoa > Nematodes)
Genes are placed on KEGG's reference pathway by orthology. The organism may not use every step.

[Reactions]
* 6-Hydroxyhexanoic acid => Adipate semialdehyde. 6-Hydroxyhexanoic acid + NADP+ <=> Adipate semialdehyde + NADPH + H+ (R05231, EC 1.1.1.2). Catalysed by alcohol dehydrogenase (NADP+): NECAME_05542, NECAME_06120, NECAME_12415.
* 1-Hydroxymethylnaphthalene => 1-Naphthaldehyde. 1-Hydroxymethylnaphthalene + NAD+ <=> 1-Naphthaldehyde + NADH + H+ (R06917, EC 1.1.1.1). Catalysed by S-(hydroxymethyl)glutathione dehydrogenase / alcohol dehydrogenase: NECAME_14762.
* (2-Naphthyl)methanol => 2-Naphthaldehyde. (2-Naphthyl)methanol + NAD+ <=> 2-Naphthaldehyde + NADH + H+ (R06927, EC 1.1.1.1). Catalysed by S-(hydroxymethyl)glutathione dehydrogenase / alcohol dehydrogenase: NECAME_14762.

Name of this pathway: Degradation of aromatic compounds - Necator americanus (New World hookworm)
KEGG pathway nai01220
Class: Pathway map
